Methane metabolism - Francisella tularensis subsp. tularensis TI0902
KEGG pathway ftt00680
Organism: Francisella tularensis subsp. tularensis TI0902 (Prokaryotes > Bacteria > other Gammaproteobacteria > Francisella)
The steps and any description are KEGG's general ones. This genome's genes are matched to them by orthology.
Class: Metabolism > Energy metabolism

Methane is metabolized principally by methanotrophs and methanogens in the global carbon cycle. Methanotrophs consume methane as the only source of carbon, while methanogens produce methane as a metabolic byproduct. Methylotrophs, which are microorganisms that can obtain energy for growth by oxidizing one-carbon compounds, such as methanol and methane, are situated between methanotrophs and methanogens. Methanogens can obtain energy for growth by converting a limited number of substrates to methane under anaerobic conditions. Three types of methanogenic pathways are known: CO2 to methane, methanol to methane, and acetate to methane. Methanogens use 2-mercaptoethanesulfonate (CoM; coenzyme M) as the terminal methyl carrier in methanogenesis and have four enzymes for CoM biosynthesis. Coenzyme B-Coenzyme M heterodisulfide reductase (Hdr), requiring for the final reaction steps of methanogenic pathway, is divided into two types: cytoplasmic HdrABC in most methanogens and membrane-bound HdrED in Methanosarcina species. In methanotrophs and methyltrophs methane is oxidized to form formaldehyde, which is at the diverging point for further oxidation to CO2 for energy source and assimilation for biosynthesis. There are three pathways that convert formaldehyde to C2 or C3 compounds: serine pathway, ribulose monophosphate pathway, and xylulose monophosphate pathway. The first two pathways are found in prokaryotes and the third is found in yeast. As a special case of methylotrophs, various amines can be used as carbon sources in trimethylamine metabolism.

Serine biosynthesis, glycerate-3P => serine (module M00020, complete in this genome):
Step 1: 3-Phospho-D-glycerate => 3-Phosphonooxypyruvate. 3-Phospho-D-glycerate + NAD+ <=> 3-Phosphonooxypyruvate + NADH + H+ (R01513, EC 1.1.1.95). Catalysed by D-3-phosphoglycerate dehydrogenase / 2-oxoglutarate reductase: serA (FTV_1178).
Step 2: 3-Phosphonooxypyruvate => O-Phospho-L-serine. O-Phospho-L-serine + 2-Oxoglutarate <=> 3-Phosphonooxypyruvate + L-Glutamate (R04173, EC 2.6.1.52). Catalysed by phosphoserine aminotransferase: serC (FTV_0523).
Step 3: O-Phospho-L-serine => L-Serine. O-Phospho-L-serine + H2O <=> L-Serine + Orthophosphate (R00582, EC 3.1.3.3). Catalysed by phosphoserine phosphatase: FTV_0529.

Further reactions:
Glycine => L-Serine. 5,10-Methylenetetrahydrofolate + Glycine + H2O <=> Tetrahydrofolate + L-Serine (R00945, EC 2.1.2.1). Catalysed by glycine hydroxymethyltransferase: glyA (FTV_1188).
2-Phospho-D-glycerate <=> Phosphoenolpyruvate. 2-Phospho-D-glycerate <=> Phosphoenolpyruvate + H2O (R00658, EC 4.2.1.11). Catalysed by enolase 1/2/3: eno (FTV_0667).
Oxaloacetate => (S)-Malate. (S)-Malate + NAD+ <=> Oxaloacetate + NADH + H+ (R00342, EC 1.1.1.37). Catalysed by malate dehydrogenase: mdh (FTV_0498).
Acetate <=> Acetyl phosphate. ATP + Acetate <=> ADP + Acetyl phosphate (R00315, EC 2.7.2.1). Catalysed by acetate kinase: tdcD (FTV_1670).
Acetyl phosphate <=> Acetyl-CoA. Acetyl-CoA + Orthophosphate <=> CoA + Acetyl phosphate (R00230, EC 2.3.1.8). Catalysed by phosphate acetyltransferase: pta (FTV_1671).
(2R)-3-Sulfolactate => 3-Sulfopyruvate. (2R)-3-Sulfolactate + NAD+ <=> 3-Sulfopyruvate + NADH + H+ (R07136, EC 1.1.1.37). Catalysed by malate dehydrogenase: mdh.
Glycerone phosphate <=> D-Fructose 1,6-bisphosphate. D-Fructose 1,6-bisphosphate <=> Glycerone phosphate + D-Glyceraldehyde 3-phosphate (R01068, EC 4.1.2.13). Catalysed by fructose-bisphosphate aldolase, class II: fbaB (FTV_1305).
D-Fructose 1,6-bisphosphate => D-Fructose 6-phosphate. D-Fructose 1,6-bisphosphate + H2O <=> D-Fructose 6-phosphate + Orthophosphate (R00762, EC 3.1.3.11). Catalysed by fructose-1,6-bisphosphatase II: glpX (FTV_1552).
L-Serine => 5,10-Methylenetetrahydromethanopterin. L-Serine + 5,6,7,8-Tetrahydromethanopterin <=> 5,10-Methylenetetrahydromethanopterin + Glycine + H2O (R09099, EC 2.1.2.1). Catalysed by glycine hydroxymethyltransferase: glyA.
2-Phospho-D-glycerate <=> 3-Phospho-D-glycerate (R01518, EC 5.4.2.12). Catalysed by 2,3-bisphosphoglycerate-independent phosphoglycerate mutase: gpmI (FTV_1271).
Formate => CO2. Formate + NAD+ <=> H+ + CO2 + NADH (R00519, EC 1.17.1.9). Catalysed by formate dehydrogenase: fdh (FTV_1617).

Compounds on the reference map, across all species:
CO2; Pyruvate; Acetyl-CoA; Acetate; Oxaloacetate; Glycine; Glyoxylate; Formate; L-Serine; Formaldehyde; Phosphoenolpyruvate; L-Tyrosine; D-Fructose 6-phosphate; Tetrahydrofolate; Glycerone phosphate; D-Glyceraldehyde 3-phosphate; Methanol; 5,10-Methylenetetrahydrofolate; (S)-Malate; Hydroxypyruvate; Glycerone; 3-Phospho-D-glycerate; D-Ribulose 5-phosphate; Methylamine; Acetyl phosphate; D-Xylulose 5-phosphate; CO; D-Glycerate; 2-Oxoadipate; D-Fructose 1,6-bisphosphate; Tyramine; Dimethylamine; Trimethylamine; Sulfoacetaldehyde; 2-Phospho-D-glycerate; Methanofuran; Coenzyme F420; Formylmethanofuran; O-Phospho-L-serine; S-Formylglutathione; N-Methyl-L-glutamate; Reduced coenzyme F420; Trimethylamine N-oxide; 5,6,7,8-Tetrahydromethanopterin; 5-Formyl-5,6,7,8-tetrahydromethanopterin; Methane; 3-Phosphonooxypyruvate; Coenzyme M; 2-(Methylthio)ethanesulfonate; 5,10-Methenyltetrahydromethanopterin; L-Malyl-CoA; 5,10-Methylenetetrahydromethanopterin; 5-Methyl-5,6,7,8-tetrahydromethanopterin; Coenzyme B; 5-Amino-6-(1-D-ribitylamino)uracil; Coenzyme M 7-mercaptoheptanoylthreonine-phosphate heterodisulfide; 3-Sulfopyruvate; D-arabino-Hex-3-ulose 6-phosphate; (2R)-O-Phospho-3-sulfolactate; (2R)-3-Sulfolactate; S-(Hydroxymethyl)glutathione; (R)-(Homo)2-citrate; 2-Oxopimelate; 2-Oxosuberate; 7-Oxoheptanoic acid; 7-Mercaptoheptanoic acid; 7-Mercaptoheptanoylthreonine; (-)-threo-Iso(homo)2-citrate; (R)-(Homo)3-citrate; (-)-threo-Iso(homo)3-citrate; 5-Methyl-H4SPT; Tetrahydrosarcinapterin; Coenzyme F420-3; Coenzyme F420-1; Coenzyme F420-0; 7,8-Didemethyl-8-hydroxy-5-deazariboflavin; (2S)-Lactyl-2-diphospho-5'-guanosine; (2S)-2-Phospholactate; cis-(Homo)2-aconitate; cis-(Homo)3-aconitate; gamma-Glutamyltyramine; (5-Formylfuran-3-yl)methyl phosphate; [5-(Aminomethyl)furan-3-yl]methyl phosphate; [5-(Aminomethyl)furan-3-yl]methyl diphosphate; (4-{4-[2-(gamma-L-Glutamylamino)ethyl]phenoxymethyl}furan-2-yl)methanamine; 5-Amino-5-(4-hydroxybenzyl)-6-(D-ribitylimino)-5,6-dihydrouracil; Dehydro coenzyme F420-0; Enolpyruvoyl-2-diphospho-5'-guanosine

Modules complete in this genome:
Serine biosynthesis, glycerate-3P => serine (M00020)

Related pathways:
Glycolysis / Gluconeogenesis; Pentose phosphate pathway; Glycine, serine and threonine metabolism; Lysine biosynthesis; Glyoxylate and dicarboxylate metabolism; Other carbon fixation pathways; Riboflavin metabolism; Folate biosynthesis; Nitrogen metabolism; Sulfur metabolism
